Path2Models BMID000000142010: Lysine biosynthesis
Organism: Rhizobium etli (strain CIAT 652)
17 reactions and 47 genes.
The model assigns no subsystems; reactions are grouped by the KEGG pathway of their KEGG reaction, so a group may be only a fragment of its pathway. Arrows are two-way because the pipeline did not curate directions.

1. ATP:L-aspartate 4-phosphotransferase, EC 2.7.2.4
   ATP + L-aspartate(1-) <-> 4-phosphonato-L-aspartic acid(2-) + ADP  (intracellular)
   Genes: RHECIAT_CH0004026 or MetaCyc_GH4T_4025_MONOMER
   KEGG R00480

2. L-Aspartate-4-semialdehyde:NADP+ oxidoreductase (phosphorylating), EC 1.2.1.11
   H(+) + 4-phosphonato-L-aspartic acid(2-) + NADPH <-> L-aspartate 4-semialdehyde + NADP(+) + phosphate  (intracellular)
   Genes: RHECIAT_CH0004391 or MetaCyc_GH4T_4390_MONOMER
   KEGG R02291

3. L-Homoserine:NAD+ oxidoreductase, EC 1.1.1.3
   H(+) + NADH(2-) + L-aspartate 4-semialdehyde <-> L-homoserine zwitterion + NAD(+)  (intracellular)
   Genes: RHECIAT_CH0001964
   KEGG R01773

4. L-homoserine:NADP+ oxidoreductase, EC 1.1.1.3
   H(+) + L-aspartate 4-semialdehyde + NADPH <-> L-homoserine zwitterion + NADP(+)  (intracellular)
   Genes: RHECIAT_CH0001964 or MetaCyc_GH4T_1963_MONOMER
   KEGG R01775

5. 2,3,4,5-Tetrahydrodipicolinate:NADP+ oxidoreductase, EC 1.3.1.26
   H(+) + NADPH + (S)-2,3-dihydrodipicolinate <-> (S)-2,3,4,5-tetrahydrodipicolinate(2-) + NADP(+)  (intracellular)
   Genes: RHECIAT_CH0000214 or RHECIAT_CH0002717
   KEGG R04199

6. 2,3,4,5-Tetrahydrodipicolinate:NAD+ oxidoreductase, EC 1.3.1.26
   H(+) + NADH(2-) + (S)-2,3-dihydrodipicolinate <-> (S)-2,3,4,5-tetrahydrodipicolinate(2-) + NAD(+)  (intracellular)
   Genes: RHECIAT_CH0000214 or RHECIAT_CH0002717
   KEGG R04198

7. N6-(L-1,3-Dicarboxypropyl)-L-lysine:NAD+ oxidoreductase (L-lysine-forming), EC 1.5.1.7
   H2O + L-saccharopine + NAD(+) <-> H(+) + NADH(2-) + 2-oxoglutarate + L-lysinium(1+)  (intracellular)
   Genes: MetaCyc_GH4T_398_MONOMER
   KEGG R00715

8. N-Succinyl-L-2,6-diaminoheptanedioate:2-oxoglutarate amino-transferase, EC 2.6.1.17
   L-2-succinylamino-6-oxoheptanedioate(3-) + L-glutamate <-> N-(3-carboxylatopropionyl)-LL-2,6-diaminopimelate(2-) + 2-oxoglutarate  (intracellular)
   Genes: RHECIAT_CH0000591 or MetaCyc_GH4T_591_MONOMER
   KEGG R04475

9. N-Succinyl-LL-2,6-diaminoheptanedioate amidohydrolase, EC 3.5.1.18
   succinate(2-) + (2S,6S)-2,6-diaminopimelic acid dizwitterion <-> N-(3-carboxylatopropionyl)-LL-2,6-diaminopimelate(2-) + H2O  (intracellular)
   Genes: RHECIAT_CH0000460 or MetaCyc_GH4T_460_MONOMER
   KEGG R02734

10. meso-2,6-diaminoheptanedioate carboxy-lyase (L-lysine-forming), EC 4.1.1.20
   H(+) + meso-2,6-diaminopimelic acid dizwitterion <-> CO(2) + L-lysinium(1+)  (intracellular)
   Genes: RHECIAT_CH0004068 or MetaCyc_GH4T_4067_MONOMER
   KEGG R00451

11. Succinyl-CoA:2,3,4,5-tetrahydropyridine-2,6-dicarboxylate N-succinyltransferase, EC 2.3.1.117
   H2O + (S)-2,3,4,5-tetrahydrodipicolinate(2-) + succinyl-CoA(5-) <-> CoA + L-2-succinylamino-6-oxoheptanedioate(3-)  (intracellular)
   Genes: RHECIAT_CH0000461
   KEGG R04365

12. R04336, EC 3.5.99.-
   H(+) + H2O + (S)-2,3,4,5-tetrahydrodipicolinate(2-) <-> (S)-2-amino-6-oxopimelate  (intracellular)
   KEGG R04336

13. L-aspartate-4-semialdehyde hydro-lyase [adding pyruvate and cyclizing; (2S,4S)-4-hydroxy-2,3,4,5-tetrahydrodipicolinate-forming], EC 4.3.3.-, 4.3.3.7
   pyruvate + L-aspartate 4-semialdehyde <-> H(+) + H2O + (4S)-4-hydroxy-2,3,4,5-tetrahydro-(2S)-dipicolinate  (intracellular)
   Genes: RHECIAT_CH0000681 or RHECIAT_CH0001449 or RHECIAT_CH0002933 or RHECIAT_CH0003372 or RHECIAT_CH0004157 or RHECIAT_PC0000127 or RHECIAT_PC0000321 or RHECIAT_PC0000427 or RHECIAT_PC0000579 or RHECIAT_PC0000648 or MetaCyc_GH4T_4481_MONOMER or MetaCyc_GH4T_4545_MONOMER or MetaCyc_GH4T_4739_MONOMER or MetaCyc_GH4T_4845_MONOMER or MetaCyc_GH4T_4997_MONOMER or MetaCyc_GH4T_5066_MONOMER or MetaCyc_GH4T_5192_MONOMER or MetaCyc_GH4T_681_MONOMER or MetaCyc_GH4T_1448_MONOMER or MetaCyc_GH4T_2932_MONOMER or MetaCyc_GH4T_3371_MONOMER or MetaCyc_GH4T_4156_MONOMER
   KEGG R10147

14. UDP-N-acetylmuramoyl-L-alanyl-D-glutamyl-meso-2,6-diaminoheptanedioate:D-alanyl-D-alanine ligase(ADP-forming), EC 6.3.2.10, 6.3.2.15
   H(+) + UDP-N-acetylmuramoyl-L-alanyl-D-glutamyl-6-carboxy-L-lysyl-D-alanyl-D-alanine + ADP + phosphate <-> UDP-N-acetylmuramoyl-L-alanyl-D-gamma-glutamyl-meso-2,6-diaminoheptanedioate(4-) + ATP + D-alanyl-D-alanine  (intracellular)
   Genes: RHECIAT_CH0003002 or MetaCyc_GH4T_3001_MONOMER
   KEGG R04617

15. UDP-N-acetylmuramoyl-L-alanyl-D-glutamate:(L)-meso-2,6-diaminoheptanedioate gamma-ligase (ADP-forming), EC 6.3.2.13
   H(+) + UDP-N-acetylmuramoyl-L-alanyl-D-gamma-glutamyl-meso-2,6-diaminoheptanedioate(4-) + ADP + phosphate <-> ATP + meso-2,6-diaminopimelic acid dizwitterion + UDP-N-acetylmuramoyl-L-alanyl-D-glutamate(4-)  (intracellular)
   Genes: RHECIAT_CH0003003 or MetaCyc_GH4T_3002_MONOMER
   KEGG R02788

16. LL-2,6-Diaminoheptanedioate 2-epimerase, EC 5.1.1.7
   (2S,6S)-2,6-diaminopimelic acid dizwitterion <-> meso-2,6-diaminopimelic acid dizwitterion  (intracellular)
   Genes: RHECIAT_CH0004237 or RHECIAT_PB0000065 or MetaCyc_GH4T_5471_MONOMER or MetaCyc_GH4T_4236_MONOMER
   KEGG R02735

17. 2-Hydroxybutane-1,2,4-tricarboxylate hydro-lyase, EC 4.2.1.114, 4.2.1.36, 4.2.1.79
   H2O + but-1-ene-1,2,4-tricarboxylate <-> (2R)-homocitrate  (intracellular)
   Genes: RHECIAT_CH0004227
   KEGG R03444